Styrene degradation - Vibrio cholerae O1 MJ-1236
KEGG pathway vcj00643
Organism: Vibrio cholerae O1 MJ-1236 (Prokaryotes > Bacteria > other Gammaproteobacteria > Vibrio)
Genes are placed on KEGG's reference pathway by orthology. The organism may not use every step.
Class: Metabolism > Xenobiotics biodegradation and metabolism

[Reactions]
Homogentisate => 4-Maleylacetoacetate. Homogentisate + Oxygen <=> 4-Maleylacetoacetate (R02519, EC 1.13.11.5). Catalysed by homogentisate 1,2-dioxygenase: VCD_002994.
4-Maleylacetoacetate <=> 4-Fumarylacetoacetate (R03181, EC 5.2.1.2). Catalysed by maleylacetoacetate isomerase: VCD_002992.
4-Fumarylacetoacetate => Fumarate + Acetoacetate. Acetoacetate + Fumarate <=> 4-Fumarylacetoacetate + H2O (R01364, EC 3.7.1.2). Catalysed by fumarylacetoacetate (FAA) hydrolase: VCD_002993.
